Lipopolysaccharide biosynthesis in Citrobacter youngae ATCC 29220
Subsystem of AGORA 1.03 Citrobacter youngae ATCC 29220, a genome-scale metabolic model of Citrobacter youngae ATCC 29220. It holds 23 reactions and 24 genes.

1. glucosyltransferase I (LPS core synthesis)
   inner core oligosaccharide lipid A (E coli) + UDPglucose => glucosyl-inner core oligosaccharide lipid A + H+ + UDP  (cytosol)
   Genes: 500640.5.peg.167

2. glucosyltransferase III (LPS core synthesis)
   glucosyl-galactosyl-glucosyl-inner core oligosaccharide lipid A + UDPglucose => glucosyl-glucosyl-galactosyl-glucosyl-inner core oligosaccharide lipid A + H+ + UDP  (cytosol)
   Genes: 500640.5.peg.170 and 500640.5.peg.171

3. 3-deoxy-D-manno-octulosonic-acid 8-phosphate synthease, reversible
   D-Arabinose 5-phosphate + H2O + Phosphoenolpyruvate <=> 3-Deoxy-D-manno-octulosonate 8-phosphate + phosphate  (cytosol)
   Genes: 500640.5.peg.1848

4. 3-deoxy-manno-octulosonate-8-phosphatase, EC 3.1.3.45
   H2O + 3-Deoxy-D-manno-octulosonate 8-phosphate => 3-Deoxy-D-manno-2-octulosonate + phosphate  (cytosol)
   Genes: 500640.5.peg.3870

5. 3-deoxy-manno-octulosonate cytidylyltransferase, EC 2.7.7.38
   CTP + 3-Deoxy-D-manno-2-octulosonate => CMP-3-deoxy-D-manno-octulosonate + Diphosphate  (cytosol)
   Genes: 500640.5.peg.3420

6. 3-deoxy-D-manno-octulosonic acid transferase
   CMP-3-deoxy-D-manno-octulosonate + KDO-lipid IV(A) <=> CMP + H+ + KDO(2)-lipid IV(A)  (cytosol)
   Genes: 500640.5.peg.166

7. Endotoxin Synthesis (lauroyl transferase), EC 2.3.1.241
   Dodecanoyl-ACP (n-C12:0ACP) + KDO(2)-lipid IV(A) => acyl carrier protein + KDO(2)-lipid IV(A) with laurate  (cytosol)
   Genes: 500640.5.peg.1064 or 500640.5.peg.2491

8. Endotoxin Synthesis (myristoyl transferase), EC 2.3.1.243
   KDO(2)-lipid IV(A) with laurate + Myristoyl-ACP (n-C14:0ACP) => acyl carrier protein + KDO(2)-lipid (A)  (cytosol)
   Genes: 500640.5.peg.1961

9. heptosyltransferase I (LPS core synthesis), EC 2.4
   ADP-L-glycero-D-manno-heptose + KDO(2)-lipid (A) => ADP + H+ + heptosyl-kdo2-lipidA  (cytosol)
   Genes: 500640.5.peg.175

10. heptosyltransferase II (LPS core synthesis), EC 2
   ADP-L-glycero-D-manno-heptose + heptosyl-kdo2-lipidA => ADP + H+ + heptosyl-heptosyl-kdo2-lipidA  (cytosol)
   Genes: 500640.5.peg.176

11. LPS heptose kinase I (LPS core synthesis)
   ATP + heptosyl-heptosyl-kdo2-lipidA => ADP + H+ + phospho-heptosyl-heptosyl-kdo2-lipidA  (cytosol)
   Genes: 500640.5.peg.168

12. heptosyltransferase III (LPS core synthesis)
   ADP-L-glycero-D-manno-heptose + phospho-heptosyl-heptosyl-kdo2-lipidA => ADP + H+ + heptosyl-phospho-heptosyl-heptosyl-kdo2-lipidA  (cytosol)
   Genes: 500640.5.peg.172

13. 3-deoxy-D-manno-octulosonic acid transferase, EC 2.4.99.12
   CMP-3-deoxy-D-manno-octulosonate + 2,3,23-Tetrakis(beta-hydroxymyristoyl)-D-glucosaminyl-1,6-beta-D-glucosamine 1,4-bisphosphate => CMP + H+ + KDO-lipid IV(A)  (cytosol)
   Genes: 500640.5.peg.166

14. sedoheptulose 7-phosphate isomerase (reversible)
   Sedoheptulose 7-phosphate <=> D-Glycero-D-manno-heptose 7-phosphate  (cytosol)
   Genes: 500640.5.peg.2542 or 500640.5.peg.3823

15. D-glycero-D-manno-heptose 7-phosphate kinase
   ATP + D-Glycero-D-manno-heptose 7-phosphate => ADP + D-Glycero-D-manno-heptose 1,7-bisphosphate + H+  (cytosol)
   Genes: 500640.5.peg.3710

16. D-glycero-D-manno-heptose 1,7-bisphosphate phosphatase
   D-Glycero-D-manno-heptose 1,7-bisphosphate + H2O => D-Glycero-D-manno-heptose 1-phosphate + phosphate  (cytosol)
   Genes: 500640.5.peg.1000

17. D-glycero-D-manno-hepose 1-phosphate adenyltransferase, EC 2.7.7.70
   ATP + D-Glycero-D-manno-heptose 1-phosphate + H+ => ADP-D-glycero-D-manno-heptose + Diphosphate  (cytosol)
   Genes: 500640.5.peg.3710

18. ADP-D-glycero-D-manno-heptose epimerase, EC 5.1.3.20
   ADP-D-glycero-D-manno-heptose => ADP-L-glycero-D-manno-heptose  (cytosol)
   Genes: 500640.5.peg.177

19. UDP-3-O-acetylglucosamine deacetylase, EC 3.5.1.108
   H2O + UDP-3-O-(3-hydroxytetradecanoyl)-N-acetylglucosamine => acetate + UDP-3-O-(3-hydroxytetradecanoyl)-D-glucosamine  (cytosol)
   Genes: 500640.5.peg.897

20. UDP-3-O-(3-hydroxymyristoyl)glucosamine acyltransferase, EC 2.3.1.191
   (R)-3-Hydroxytetradecanoyl-[acyl-carrier protein] + UDP-3-O-(3-hydroxytetradecanoyl)-D-glucosamine => acyl carrier protein + H+ + UDP-2,3-bis(3-hydroxytetradecanoyl)glucosamine  (cytosol)
   Genes: 500640.5.peg.979

21. Lipid A disaccaride synthase, EC 2.4.1.182
   2,3-Bis(3-hydroxytetradecanoyl)-beta-D-glucosaminyl 1-phosphate + UDP-2,3-bis(3-hydroxytetradecanoyl)glucosamine => H+ + Lipid A Disaccharide + UDP  (cytosol)
   Genes: 500640.5.peg.982

22. Tetraacyldisaccharide 4kinase, EC 2.7.1.130
   ATP + Lipid A Disaccharide => ADP + H+ + 2,3,23-Tetrakis(beta-hydroxymyristoyl)-D-glucosaminyl-1,6-beta-D-glucosamine 1,4-bisphosphate  (cytosol)
   Genes: 500640.5.peg.3417

23. UDP-sugar hydrolase, EC 3.6.1.54
   H2O + UDP-2,3-bis(3-hydroxytetradecanoyl)glucosamine => 2 H+ + 2,3-Bis(3-hydroxytetradecanoyl)-beta-D-glucosaminyl 1-phosphate + UMP  (cytosol)
   Genes: 500640.5.peg.3040